A KEGG organism pathway
Organism: Salmonella enterica subsp. enterica serovar Enteritidis EC20090531 (Prokaryotes > Bacteria > Enterobacteria > Salmonella)
The steps and any description are KEGG's general ones. This genome's genes are matched to them by orthology.

## Genes
- AU40_16505: single-stranded-DNA-specific exonuclease RecJ [K07462; EC 3.1.-.-]
- AU40_23260: single-stranded DNA-binding protein [K03111]
- recF (AU40_21020): DNA replication/repair protein RecF [K03629]
- recO (AU40_14575): DNA repair protein RecO [K03584]
- recR (AU40_02630): recombination protein RecR [K06187]
- recA (AU40_15290): DNA recombination/repair protein RecA [K03553]
- AU40_21875: DNA polymerase I [K02335; EC 2.7.7.7]
- ruvA (AU40_06445): Holliday junction ATP-dependent DNA helicase RuvA [K03550]
- AU40_06450: ATP-dependent DNA helicase RuvB [K03551; EC 5.6.2.4]
- ruvC (AU40_06430): crossover junction endodeoxyribonuclease RuvC [K01159; EC 3.1.21.10]
- AU40_20505: ATP-dependent DNA helicase RecG [K03655; EC 5.6.2.4]
- recB (AU40_16225): exodeoxyribonuclease V subunit beta [K03582; EC 3.1.11.5]
- recC (AU40_16235): exonuclease V subunit gamma [K03583; EC 3.1.11.5]
- recD (AU40_16220): exonuclease V subunit alpha [K03581; EC 3.1.11.5]
- dnaE (AU40_01345): DNA polymerase III subunit alpha [K02337; EC 2.7.7.7]
- AU40_21025: DNA polymerase III subunit beta [K02338; EC 2.7.7.7]
- AU40_02620: DNA polymerase III subunit gamma/tau [K02343; EC 2.7.7.7]
- holA (AU40_03470): DNA polymerase III subunit delta [K02340; EC 2.7.7.7]
- AU40_10695: DNA polymerase III subunit delta' [K02341; EC 2.7.7.7]
- AU40_01520: DNA polymerase III subunit epsilon [K02342; EC 2.7.7.7]
- AU40_06545: DNA polymerase III subunit theta [K02345; EC 2.7.7.7]
- AU40_24385: DNA polymerase III subunit chi [K02339; EC 2.7.7.7]
- AU40_24930: DNA polymerase III subunit psi [K02344; EC 2.7.7.7]
- AU40_22445: primosomal protein N' [K04066; EC 5.6.2.4]
- AU40_24025: primosomal replication protein N [K02686]
- AU40_02600: primosomal replication protein N'' [K04067]
- AU40_24865: primosomal protein DnaI [K02317]

The pathway described above: Homologous recombination - Salmonella enterica subsp. enterica serovar Enteritidis EC20090531
KEGG pathway senq03440
Class: Genetic Information Processing > Replication and repair

Homologous recombination (HR) is essential for the accurate repair of DNA double-strand breaks (DSBs), potentially lethal lesions. HR takes place in the late S-G2 phase of the cell cycle and involves the generation of a single-stranded region of DNA, followed by strand invasion, formation of a Holliday junction, DNA synthesis using the intact strand as a template, branch migration and resolution. It is investigated that RecA/Rad51 family proteins play a central role. The breast cancer susceptibility protein Brca2 and the RecQ helicase BLM (Bloom syndrome mutated) are tumor suppressors that maintain genome integrity, at least in part, through HR.
